A KEGG organism pathway
Organism: Shigella flexneri 8401 (serotype 5b) (Prokaryotes > Bacteria > Enterobacteria > Shigella)
Projected from a reference pathway through KEGG orthologs, so not all of it need apply to this organism.

## Genes
  gapA (SFV_1436): glyceraldehyde-3-phosphate dehydrogenase A [K00134; EC 1.2.1.12]
  gapC (SFV_1790): Glyceraldehyde-3-phosphate dehydrogenase [K00134; EC 1.2.1.12]

This pathway is Pathogenic Escherichia coli infection - Shigella flexneri 8401 (serotype 5b).
KEGG pathway sfv05130
Class: Human Diseases > Infectious disease: bacterial
